glycogen degradation I in Bacteroides caccae
Subsystem of Generated by homology with MetaCyc database (JunGeng/Microbiota-D3), a genome-scale metabolic model of Bacteroides caccae. It holds 3 reactions and 3 genes.

1. glucokinase;alpha-D-glucopyranose 6-kinase;ATP:D-glucose 6-phosphotransferase;hexokinase (GLUCOKIN-RXN), EC 2.7.1.1, 2.7.1.2
   ATP + D-Glucose => ADP + D-glucose-6-phosphate + H+  (system)
   Genes: WP_005679581.1

2. phosphoglucomutase;alpha-phosphoglucomutase (PHOSPHOGLUCMUT-RXN), EC 5.4.2.2
   alpha-D-glucopyranose 1-phosphate <=> D-glucose-6-phosphate  (system)
   Genes: WP_005678581.1

3. amylomaltase;maltotriose alpha-1,4-glucanotransferase;maltotriose 4-alpha-glucanotransferase;maltotriose alpha-1,4-D-glucanotransferase (AMYLOMALT-RXN), EC 2.4.1.25
   D-Glucose + maltotetraose <=> Maltose + maltotriose  (system)
   Genes: WP_005678735.1

Genes: WP_005679581.1, WP_005678735.1, WP_005678581.1